One subsystem of GCA_003269275.1 (dienerlab/2026_strain_course), a genome-scale metabolic model of an organism or community that the file does not name: 5 reactions and 1 gene.

- H2O + NAD + Benzaldehyde <-> 2 H+ + NADH + Benzoate in the cytosol. Benzaldehyde:NAD+ oxidoreductase (EC 1.2.1.29), encoded by QLTS01000010_1_41. KEGG R01419, R01486; MetaNetX MNXR96365.
- H2O + NAD + Gentisate aldehyde <-> 2 H+ + NADH + Gentisate in the cytosol. Gentisate aldehyde:NAD+ oxidoreductase (EC 1.2.1.29), encoded by QLTS01000010_1_41. KEGG R02655; MetaNetX MNXR105348.
- H2O + NAD + 4-Hydroxyphenylacetaldehyde <-> 2 H+ + NADH + 4-Hydroxyphenylacetate in the cytosol. 4-Hydroxyphenylacetaldehyde:NAD+ oxidoreductase (EC 1.2.1.29), encoded by QLTS01000010_1_41. MetaNetX MNXR95004.
- H2O + NAD + Protocatechuatealdehyde <-> 2 H+ + NADH + Homoprotocatechuate in the cytosol. 3,4-Dihydroxyphenylacetaldehyde:NAD+ oxidoreductase (EC 1.2.1.3), encoded by QLTS01000010_1_41. KEGG R03300; MetaNetX MNXR94831.
- H2O + NAD + Cuminaldehyde <-> 2 H+ + NADH + p-Cumate in the cytosol. p-cumic aldehyde:NAD+ oxidoreductase (EC 1.2.1.29), encoded by QLTS01000010_1_41. KEGG R05235; MetaNetX MNXR109411.

Subsystem: (-)-dehydrodiconiferyl alcohol degradation